Fructose and mannose metabolism in Salmonella enterica subsp enterica serovar Agona str 02 O 05
Subsystem of AGORA2 Salmonella enterica subsp enterica serovar Agona str 02 O 05, a genome-scale metabolic model of Salmonella enterica subsp enterica serovar Agona str 02 O 05, version 2.01. It holds 30 reactions and 60 genes.

1. ATP:D-allose 6-phosphotransferase
   D-Allose + ATP <=> ADP + D-Allose 6-phosphate + H+  (cytosol)
   Genes: WP_006878382.1

2. alpha-D-mannosyl-3-phosphoglycerate phosphohydrolase
   2-(alpha-D-Mannosyl)-3-phosphoglycerate + H2O <=> H+ + 2(alpha-D-Mannosyl)-D-glycerate + phosphate  (cytosol)
   Genes: WP_000127031.1

3. D-Fructose 2-phosphate phosphatase
   beta-D-Fructose 2-phosphate + H2O <=> D-Fructose + H+ + phosphate  (cytosol)
   Genes: WP_000830109.1

4. Hexokinase (D-Fructose:ATP), EC 2.7.1.1, 2.7.1.4
   ATP + D-Fructose => ADP + D-Fructose 6-phosphate + H+  (cytosol)
   Genes: SA02_RS13155 or WP_001219283.1

5. ADP:D-fructose-6-phosphate 1-phosphotransferase
   ADP + D-Fructose 6-phosphate <=> AMP + D-Fructose 1,6-bisphosphate + H+  (cytosol)
   Genes: WP_006879865.1 or WP_001520529.1 or SA02_RS25180 or WP_000844730.1 or SA02_RS27710

6. mannitol-1-phosphate 5-dehydrogenase, EC 1.1.1.17
   D-Mannitol 1-phosphate + NAD+ <=> D-Fructose 6-phosphate + H+ + NADH  (cytosol)
   Genes: (SA02_RS08655 or WP_031602417.1) or (WP_031602417.1 or SA02_RS08655)

7. Mannose-6-Phosphate Isomerase, EC 5.3.1.8
   D-Mannose 6-phosphate <=> D-Fructose 6-phosphate  (cytosol)
   Genes: SA02_RS13175 or WP_001170625.1 or SA02_RS19470 or SA02_RS09040 or SA02_RS19365

8. sorbitol-6-phosphate dehydrogenase, EC 1.1.1.140
   NAD+ + D-Sorbitol 6-phosphate <=> D-Fructose 6-phosphate + H+ + NADH  (cytosol)
   Genes: SA02_RS20375 or SA02_RS20375

9. Ketohexokinase, EC 2.7.1.3
   ATP + D-Fructose => ADP + D-Fructose 1-phosphate + H+  (cytosol)
   Genes: SA02_RS10855

10. D-Fructose 1-Phosphate D-Glyceraldehyde-3-Phosphate-Lyase, EC 4.1.2.13
   D-Fructose 1-phosphate <=> Dihydroxyacetone phosphate + D-Glyceraldehyde  (cytosol)
   Genes: SA02_RS24735

11. L-fuculose 1-phosphate aldolase, EC 4.1.2.17
   L-Fuculose 1-phosphate <=> Dihydroxyacetone phosphate + (S)-lactaldehyde  (cytosol)
   Genes: SA02_RS24285 or SA02_RS07510

12. Rhamnulose-1-phosphate aldolase, EC 4.1.2.19
   L-Rhamnulose 1-phosphate <=> Dihydroxyacetone phosphate + (S)-lactaldehyde  (cytosol)
   Genes: WP_001179685.1 or SA02_RS13045

13. Triokinase, EC 2.7.1.28
   ATP + D-Glyceraldehyde => ADP + Glyceraldehyde 3-phosphate + H+  (cytosol)
   Genes: SA02_RS17775 or WP_000706331.1 or SA02_RS16465 or WP_000706369.1 or SA02_RS24215 or WP_000706487.1

14. xylose isomerase, EC 5.3.1.5
   D-glucose <=> D-Fructose  (cytosol)
   Genes: (WP_001149561.1 or SA02_RS08790) or (WP_000790027.1 or SA02_RS12570)

15. ATP:erythritol 4-phosphotransferase
   ATP + Erythritol <=> ADP + D-Erythritol 4-phosphate  (cytosol)
   Genes: WP_000136808.1 or SA02_RS13250

16. Fructose-2, 6-Bisphosphate 2-Phosphatase, EC 3.1.3.46
   beta-D-fructofuranose 2,6-bisphosphate(4-) + H2O => D-Fructose 6-phosphate + phosphate  (cytosol)
   Genes: SA02_RS16615 or SA02_RS13345 or SA02_RS25930

17. L-fucose isomerase, EC 5.3.1.25
   L-fucose <=> L-fuculose  (cytosol)
   Genes: WP_000724126.1 or SA02_RS24295

18. L-fuculokinase, EC 2.7.1.51
   ATP + L-fuculose => ADP + L-Fuculose 1-phosphate + H+  (cytosol)
   Genes: SA02_RS24300 or WP_000806795.1

19. Fucokinase, EC 2.7.1.52
   ATP + L-fucose => ADP + L-Fucose 1-phosphate + H+  (cytosol)
   Genes: SA02_RS28375 or WP_000091249.1

20. Mannose-1-Phosphate Guanylyltransferase (GDP), EC 2.7.7.22
   GDP + H+ + D-Mannose 1-phosphate => GDP-alpha-D-mannose(2-) + phosphate  (cytosol)
   Genes: (SA02_RS19365 or SA02_RS19470) or (SA02_RS19365 or SA02_RS19470)

21. GDP-D-Mannose Dehydratase, EC 4.2.1.47
   GDP-alpha-D-mannose(2-) => GDP-4-dehydro-6-deoxy-alpha-D-mannose(2-) + H2O  (cytosol)
   Genes: SA02_RS19490 or WP_000048160.1

22. GDP-L-Fucose Synthase, EC 1.1.1.271
   GDP-4-dehydro-6-deoxy-alpha-D-mannose(2-) + H+ + NADPH => GDP-L-fucose(2-) + NADP+  (cytosol)
   Genes: SA02_RS19485

23. Alpha-galactosidase (EC 3.2.1.22)
   H2O + mannotriose (beta-1,4) <=> D-Galactose + Melibiose  (cytosol)
   Genes: SA02_RS08910

24. mannitol:NAD+ 1-oxidoreductase
   D-Mannitol + NAD+ <=> H+ + D-Mannose + NADH  (cytosol)
   Genes: WP_000965537.1

25. Hexokinase (D-Mannose:ATP), EC 2.7.1.1, 2.7.1.7
   ATP + D-Mannose => ADP + H+ + D-Mannose 6-phosphate  (cytosol)

26. Phosphomannomutase, EC 5.4.2.8
   D-Mannose 1-phosphate <=> D-Mannose 6-phosphate  (cytosol)
   Genes: SA02_RS19360 or WP_001103634.1 or SA02_RS19465

27. L-rhamnose isomerase, EC 5.3.1.14
   L-Rhamnose <=> L-Rhamnulose  (cytosol)
   Genes: (SA02_RS13050 or WP_000211462.1) or (SA02_RS13050 or WP_000211462.1)

28. rhamnulokinase, EC 2.7.1.5
   ATP + L-Rhamnulose => ADP + H+ + L-Rhamnulose 1-phosphate  (cytosol)
   Genes: SA02_RS13055 or WP_000143953.1

29. D-Sorbitol Dehydrogenase (D-Fructose Producing), EC 1.1.1.14, 1.1.1.15
   NAD+ + D-glucitol => D-Fructose + H+ + NADH  (cytosol)

30. salicylaldehyde:NAD+ oxidoreductase
   H2O + NAD+ + Salicylaldehyde <=> 2 H+ + NADH + Salicylic acid, o-Hydroxybenzoic acid  (cytosol)
   Genes: WP_001289141.1 or SA02_RS08170 or WP_000799940.1